AGORA2 Escherichia coli DEC11A: Transport, periplasmatic (part 5 of 6)
Organism: Escherichia coli DEC11A
1148 reactions.

767. MOPS transport via ABC system, periplasmatic (MOPSabcpp)
   ATP [cytosol] + Water [cytosol] + 3-(n-Morpholino)Propanesulfonic Acid [periplasm] => ADP [cytosol] + proton [cytosol] + 3-(n-Morpholino)Propanesulfonic Acid [cytosol] + hydrogenphosphate [cytosol]

768. Menaquinone 7 secretion, periplasmatic (MQN7tepp)
   Menaquinone 7 [cytosol] => Menaquinone 7 [periplasm]

769. Menaquinone 7 diffusion extracellular to periplasm (MQN7tex)
   Menaquinone 7 [extracellular space] <=> Menaquinone 7 [periplasm]

770. Morphine 3-Glucuronide diffusion extracellular to periplasm (MRPHN_3GLCtex)
   Morphine 3-Glucuronide [extracellular space] <=> Morphine 3-Glucuronide [periplasm]

771. Glucuronate transport in via proton symport Morphine 3-Glucuronide, periplasmatic (MRPHN_3GLCt2pp)
   proton [periplasm] + Morphine 3-Glucuronide [periplasm] => proton [cytosol] + Morphine 3-Glucuronide [cytosol]

772. Morphine 6-Glucuronide diffusion extracellular to periplasm (MRPHN_6GLCtex)
   Morphine 6-Glucuronide [extracellular space] <=> Morphine 6-Glucuronide [periplasm]

773. Glucuronate transport in via proton symport Morphine 6-Glucuronide, periplasmatic (MRPHN_6GLCt2pp)
   proton [periplasm] + Morphine 6-Glucuronide [periplasm] => proton [cytosol] + Morphine 6-Glucuronide [cytosol]

774. beta-glucuronidase reaction product export Morphine, periplasmatic (MRPHNtepp)
   Morphine [cytosol] => Morphine [periplasm]

775. Morphine diffusion extracellular to periplasm (MRPHNtex)
   Morphine [extracellular space] <=> Morphine [periplasm]

776. methanesulfonate diffusion extracellular to periplasm (MSO3tex)
   methanesulfonate [extracellular space] <=> methanesulfonate [periplasm]

777. methanesulfonate transport via ABC system (periplasm), periplasmatic (MSO3abcpp)
   ATP [cytosol] + Water [cytosol] + methanesulfonate [periplasm] => ADP [cytosol] + proton [cytosol] + methanesulfonate [cytosol] + hydrogenphosphate [cytosol]

778. Transport of Thf, Extracellular , periplasmatic (MTHFTepp)
   5-Methyltetrahydrofolate [cytosol] => 5-Methyltetrahydrofolate [periplasm]

779. Metronidazole Beta-D-Glucuronide diffusion extracellular to periplasm (MTZ_GLCtex)
   Metronidazole Beta-D-Glucuronide [extracellular space] <=> Metronidazole Beta-D-Glucuronide [periplasm]

780. Glucuronate transport in via proton symport Metronidazole Beta-D-Glucuronide, periplasmatic (MTZ_GLCt2pp)
   proton [periplasm] + Metronidazole Beta-D-Glucuronide [periplasm] => proton [cytosol] + Metronidazole Beta-D-Glucuronide [cytosol]

781. beta-glucuronidase reaction product export Metronidazole, periplasmatic (MTZtepp)
   Metronidazole [cytosol] => Metronidazole [periplasm]

782. Metronidazole diffusion extracellular to periplasm (MTZtex)
   Metronidazole [extracellular space] <=> Metronidazole [periplasm]

783. Sodium diffusion extracellular to periplasm (NA1tex)
   Sodium [extracellular space] <=> Sodium [periplasm]

784. Nicotinic acid transport by proton symport reversible, periplasmatic (NACt2rpp)
   proton [cytosol] + Nicotinate [cytosol] <=> proton [periplasm] + Nicotinate [periplasm]

785. Nicotinate diffusion extracellular to periplasm (NACtex)
   Nicotinate [extracellular space] <=> Nicotinate [periplasm]

786. Sodium Proton Antiporter (H:Na Is 1:1), periplasmatic (NAt3_1pp)
   proton [periplasm] + Sodium [cytosol] <=> proton [cytosol] + Sodium [periplasm]

787. Nicotinamide transport by proton symport reversible, periplasmatic (NCAMt2rpp)
   proton [cytosol] + Nicotinamide [cytosol] <=> proton [periplasm] + Nicotinamide [periplasm]

788. Nicotinamide diffusion extracellular to periplasm (NCAMtex)
   Nicotinamide [extracellular space] <=> Nicotinamide [periplasm]

789. Nitrosochloramphenicol diffusion extracellular to periplasm (NCHLPHNCLtex)
   Nitrosochloramphenicol [extracellular space] <=> Nitrosochloramphenicol [periplasm]

790. Transport of Ammonium ion, periplasmatic (NH4tbpp)
   Ammonium [periplasm] <=> Ammonium [cytosol]

791. Ammonium diffusion extracellular to periplasm (NH4tex)
   Ammonium [extracellular space] <=> Ammonium [periplasm]

792. NMN diffusion extracellular to periplasm (NMNtex)
   NMN [extracellular space] <=> NMN [periplasm]

793. NMN permease, periplasmatic (NMNPpp)
   NMN [periplasm] => NMN [cytosol]

794. Nitrite diffusion extracellular to periplasm (NO2tex)
   Nitrite [extracellular space] <=> Nitrite [periplasm]

795. nitrite transport in via proton symport, irreversible, periplasmatic (NO2t2pp)
   proton [periplasm] + Nitrite [periplasm] => proton [cytosol] + Nitrite [cytosol]

796. nitrate transport in via nitrite antiport, periplasmatic (NO3t7pp)
   Nitrite [cytosol] + Nitrate [periplasm] => Nitrite [periplasm] + Nitrate [cytosol]

797. Nitrate diffusion extracellular to periplasm (NO3tex)
   Nitrate [extracellular space] <=> Nitrate [periplasm]

798. nitrate transport via ABC system, periplasmatic (NO3abcpp), EC 3.6.3.26
   ATP [cytosol] + Water [cytosol] + Nitrate [periplasm] => ADP [cytosol] + proton [cytosol] + Nitrate [cytosol] + hydrogenphosphate [cytosol]

799. nitrate transport in via proton symport, periplasmatic (NO3t2pp)
   proton [periplasm] + Nitrate [periplasm] => proton [cytosol] + Nitrate [cytosol]

800. Nisoldipine (M5) Glucuronide diffusion extracellular to periplasm (NSLDP_M5_GLCtex)
   Nisoldipine (M5) Glucuronide [extracellular space] <=> Nisoldipine (M5) Glucuronide [periplasm]

801. Glucuronate transport in via proton symport Nisoldipine (M5) Glucuronide, periplasmatic (NSLDP_M5_GLCt2pp)
   proton [periplasm] + Nisoldipine (M5) Glucuronide [periplasm] => proton [cytosol] + Nisoldipine (M5) Glucuronide [cytosol]

802. beta-glucuronidase reaction product export Nisoldipine (M5), periplasmatic (NSLDP_M5tepp)
   Nisoldipine (M5) [cytosol] => Nisoldipine (M5) [periplasm]

803. Nisoldipine (M5) diffusion extracellular to periplasm (NSLDP_M5tex)
   Nisoldipine (M5) [extracellular space] <=> Nisoldipine (M5) [periplasm]

804. Norverapamil Glucuronide diffusion extracellular to periplasm (NVERP_GLCtex)
   Norverapamil Glucuronide [extracellular space] <=> Norverapamil Glucuronide [periplasm]

805. Glucuronate transport in via proton symport Norverapamil Glucuronide, periplasmatic (NVERP_GLCt2pp)
   proton [periplasm] + Norverapamil Glucuronide [periplasm] => proton [cytosol] + Norverapamil Glucuronide [cytosol]

806. Norverapamil diffusion extracellular to periplasm (NVERPtex)
   Norverapamil [extracellular space] <=> Norverapamil [periplasm]

807. Nitrazepam, Benzalin, Neozepam diffusion extracellular to periplasm (NZPtex)
   Nitrazepam, Benzalin, Neozepam [extracellular space] <=> Nitrazepam, Benzalin, Neozepam [periplasm]

808. N-Hydroxylated Phenacetin Glucuronide diffusion extracellular to periplasm (N_OH_PHTN_GLCtex)
   N-Hydroxylated Phenacetin Glucuronide [extracellular space] <=> N-Hydroxylated Phenacetin Glucuronide [periplasm]

809. Glucuronate transport in via proton symport N-Hydroxylated Phenacetin Glucuronide, periplasmatic (N_OH_PHTN_GLCt2pp)
   N-Hydroxylated Phenacetin Glucuronide [periplasm] + proton [periplasm] => N-Hydroxylated Phenacetin Glucuronide [cytosol] + proton [cytosol]

810. beta-glucuronidase reaction product export N-Hydroxylated Phenacetin, periplasmatic (N_OH_PHTNtepp)
   N-Hydroxylated Phenacetin [cytosol] => N-Hydroxylated Phenacetin [periplasm]

811. N-Hydroxylated Phenacetin diffusion extracellular to periplasm (N_OH_PHTNtex)
   N-Hydroxylated Phenacetin [extracellular space] <=> N-Hydroxylated Phenacetin [periplasm]

812. O2 transport in via diffusion, periplasmatic (O2t5ipp)
   O2 [periplasm] => O2 [cytosol]

813. O2 diffusion extracellular to periplasm (O2tex)
   O2 [extracellular space] <=> O2 [periplasm]

814. octadecanoate (n-C18:0) diffusion extracellular to periplasm (OCDCAtex)
   octadecanoate (n-C18:0) [extracellular space] <=> octadecanoate (n-C18:0) [periplasm]

815. Octadecanoate transport via proton symport, periplasmatic (OCDCAt2pp)
   proton [periplasm] + octadecanoate (n-C18:0) [periplasm] => proton [cytosol] + octadecanoate (n-C18:0) [cytosol]

816. O-Desmethylepigalantamine Glucuronide diffusion extracellular to periplasm (ODSM_EGLTMN_GLCtex)
   O-Desmethylepigalantamine Glucuronide [extracellular space] <=> O-Desmethylepigalantamine Glucuronide [periplasm]

817. Glucuronate transport in via proton symport O-Desmethylepigalantamine Glucuronide, periplasmatic (ODSM_EGLTMN_GLCt2pp)
   proton [periplasm] + O-Desmethylepigalantamine Glucuronide [periplasm] => proton [cytosol] + O-Desmethylepigalantamine Glucuronide [cytosol]

818. beta-glucuronidase reaction product export O-Desmethylepigalantamine, periplasmatic (ODSM_EGLTMNtepp)
   O-Desmethylepigalantamine [cytosol] => O-Desmethylepigalantamine [periplasm]

819. O-Desmethylepigalantamine diffusion extracellular to periplasm (ODSM_EGLTMNtex)
   O-Desmethylepigalantamine [extracellular space] <=> O-Desmethylepigalantamine [periplasm]

820. O-Desmethylgalantamine Glucuronide diffusion extracellular to periplasm (ODSM_GLTMN_GLCtex)
   O-Desmethylgalantamine Glucuronide [extracellular space] <=> O-Desmethylgalantamine Glucuronide [periplasm]

821. Glucuronate transport in via proton symport O-Desmethylgalantamine Glucuronide, periplasmatic (ODSM_GLTMN_GLCt2pp)
   proton [periplasm] + O-Desmethylgalantamine Glucuronide [periplasm] => proton [cytosol] + O-Desmethylgalantamine Glucuronide [cytosol]

822. beta-glucuronidase reaction product export O-Desmethylgalantamine, periplasmatic (ODSM_GLTMNtepp)
   O-Desmethylgalantamine [cytosol] => O-Desmethylgalantamine [periplasm]

823. O-Desmethylgalantamine diffusion extracellular to periplasm (ODSM_GLTMNtex)
   O-Desmethylgalantamine [extracellular space] <=> O-Desmethylgalantamine [periplasm]

824. Etravarine Monohydroxylated Glucuronide (M7) diffusion extracellular to periplasm (OH_ETR_GLCtex)
   Etravarine Monohydroxylated Glucuronide (M7) [extracellular space] <=> Etravarine Monohydroxylated Glucuronide (M7) [periplasm]

825. Glucuronate transport in via proton symport Etravarine Monohydroxylated Glucuronide (M7), periplasmatic (OH_ETR_GLCt2pp)
   proton [periplasm] + Etravarine Monohydroxylated Glucuronide (M7) [periplasm] => proton [cytosol] + Etravarine Monohydroxylated Glucuronide (M7) [cytosol]

826. beta-glucuronidase reaction product export Etravarine Monohydroxylated (M1  M2  M3), periplasmatic (OH_ETRtepp)
   Etravarine Monohydroxylated (M1, M2, M3) [cytosol] => Etravarine Monohydroxylated (M1, M2, M3) [periplasm]

827. Etravarine Monohydroxylated (M1, M2, M3) diffusion extracellular to periplasm (OH_ETRtex)
   Etravarine Monohydroxylated (M1, M2, M3) [extracellular space] <=> Etravarine Monohydroxylated (M1, M2, M3) [periplasm]

828. Phenobarbital O-Glucuronide diffusion extracellular to periplasm (OH_PBL_GLCtex)
   Phenobarbital O-Glucuronide [extracellular space] <=> Phenobarbital O-Glucuronide [periplasm]

829. Glucuronate transport in via proton symport Phenobarbital O-Glucuronide, periplasmatic (OH_PBL_GLCt2pp)
   proton [periplasm] + Phenobarbital O-Glucuronide [periplasm] => proton [cytosol] + Phenobarbital O-Glucuronide [cytosol]

830. beta-glucuronidase reaction product export P-Hydroxyphenobarbital, periplasmatic (OH_PBLtepp)
   P-Hydroxyphenobarbital [cytosol] => P-Hydroxyphenobarbital [periplasm]

831. P-Hydroxyphenobarbital diffusion extracellular to periplasm (OH_PBLtex)
   P-Hydroxyphenobarbital [extracellular space] <=> P-Hydroxyphenobarbital [periplasm]

832. Oxalate secretion by diffusion, periplasmatic (OXAtepp)
   oxalate(2-) [cytosol] => oxalate(2-) [periplasm]

833. oxalate(2-) diffusion extracellular to periplasm (OXAtex)
   oxalate(2-) [extracellular space] <=> oxalate(2-) [periplasm]

834. phenylacetate diffusion extracellular to periplasm (PACtex)
   phenylacetate [extracellular space] <=> phenylacetate [periplasm]

835. phenylacetate transport in via proton symporter, periplasmatic (PACt2rpp)
   proton [periplasm] + phenylacetate [periplasm] <=> proton [cytosol] + phenylacetate [cytosol]

836. Lead diffusion extracellular to periplasm (PBtex)
   Lead [extracellular space] <=> Lead [periplasm]

837. Lead (Pb+2) ABC transporter, periplasmatic (PBtpp)
   ATP [cytosol] + Water [cytosol] + Lead [cytosol] => ADP [cytosol] + proton [cytosol] + Lead [periplasm] + hydrogenphosphate [cytosol]

838. p-Cresol diffusion extracellular to periplasm (PCRESOLtex)
   p-Cresol [extracellular space] <=> p-Cresol [periplasm]

839. p-cresol transport via proton symport, periplasmatic (PCRESOLt2rpp)
   proton [periplasm] + p-Cresol [periplasm] <=> proton [cytosol] + p-Cresol [cytosol]

840. Protoheme diffusion extracellular to periplasm (PHEMEtex)
   Protoheme [extracellular space] <=> Protoheme [periplasm]

841. Heme transport via ABC system, periplasmatic (HEMEtipp)
   ATP [cytosol] + Water [cytosol] + Protoheme [periplasm] => ADP [cytosol] + proton [cytosol] + Protoheme [cytosol] + hydrogenphosphate [cytosol]

842. L-phenylalanine diffusion extracellular to periplasm (PHE_Ltex)
   L-phenylalanine [extracellular space] <=> L-phenylalanine [periplasm]

843. L-phenylalanine transport via proton symport, periplasmatic (PHEt2pp)
   proton [periplasm] + L-phenylalanine [periplasm] => proton [cytosol] + L-phenylalanine [cytosol]

844. Transport of L-Phenylalanine  via Diffusion, periplasmatic (PHEtecpp)
   L-phenylalanine [periplasm] <=> L-phenylalanine [cytosol]

845. 3-(3-Hydroxyphenyl)Propionate Glucuronide diffusion extracellular to periplasm (PHPPA_GLCtex)
   3-(3-Hydroxyphenyl)Propionate Glucuronide [extracellular space] <=> 3-(3-Hydroxyphenyl)Propionate Glucuronide [periplasm]

846. Glucuronate transport in via proton symport 3-(3-Hydroxyphenyl)Propionate Glucuronide, periplasmatic (PHPPA_GLCt2pp)
   proton [periplasm] + 3-(3-Hydroxyphenyl)Propionate Glucuronide [periplasm] => proton [cytosol] + 3-(3-Hydroxyphenyl)Propionate Glucuronide [cytosol]

847. beta-glucuronidase reaction product export 3-(3-hydroxyphenyl)propionate, periplasmatic (PHPPAtepp)
   p-hydroxyphenylpropionic acid [cytosol] => p-hydroxyphenylpropionic acid [periplasm]

848. p-hydroxyphenylpropionic acid diffusion extracellular to periplasm (PHPPAtex)
   p-hydroxyphenylpropionic acid [extracellular space] <=> p-hydroxyphenylpropionic acid [periplasm]

849. Phenacetin Glucuronide diffusion extracellular to periplasm (PHTN_GLCtex)
   Phenacetin Glucuronide [extracellular space] <=> Phenacetin Glucuronide [periplasm]

850. Glucuronate transport in via proton symport Phenacetin Glucuronide, periplasmatic (PHTN_GLCt2pp)
   proton [periplasm] + Phenacetin Glucuronide [periplasm] => proton [cytosol] + Phenacetin Glucuronide [cytosol]

851. Pimelate diffusion extracellular to periplasm (PIMEtex)
   Pimelate [extracellular space] <=> Pimelate [periplasm]

852. pimelate transport via diffusion, reversible, periplasmatic (PIMEtrpp)
   Pimelate [periplasm] <=> Pimelate [cytosol]

853. phosphate transport via ABC system, periplasmatic (PIabcpp)
   ATP [cytosol] + Water [cytosol] + hydrogenphosphate [periplasm] => ADP [cytosol] + proton [cytosol] + 2 hydrogenphosphate [cytosol]

854. PIt6b irreversible, periplasmatic (PIt6bipp)
   proton [periplasm] + hydrogenphosphate [periplasm] => proton [cytosol] + hydrogenphosphate [cytosol]

855. PIt7ir, periplasmatic (PIt7irpp)
   3 Sodium [periplasm] + hydrogenphosphate [periplasm] => 3 Sodium [cytosol] + hydrogenphosphate [cytosol]

856. hydrogenphosphate diffusion extracellular to periplasm (PItex)
   hydrogenphosphate [extracellular space] <=> hydrogenphosphate [periplasm]

857. (R)-Pantothenate diffusion extracellular to periplasm (PNTO_Rtex)
   (R)-Pantothenate [extracellular space] <=> (R)-Pantothenate [periplasm]

858. Pantothenate sodium symporter, periplasmatic (PNTOt4pp)
   Sodium [periplasm] + (R)-Pantothenate [periplasm] => Sodium [cytosol] + (R)-Pantothenate [cytosol]

859. Propionate transport via proton symport reversible, periplasmatic (PPAt2rpp)
   proton [cytosol] + Propionate [cytosol] <=> proton [periplasm] + Propionate [periplasm]

860. propionate diffusion extracellular to periplasm (PPAtex)
   Propionate [extracellular space] <=> Propionate [periplasm]

861. Diphosphate exporter, periplasmatic (PPItepp)
   Diphosphate [cytosol] => Diphosphate [periplasm]

862. Diphosphate diffusion extracellular to periplasm (PPItex)
   Diphosphate [extracellular space] <=> Diphosphate [periplasm]

863. Phenylpropanoate diffusion extracellular to periplasm (PPPNtex)
   Phenylpropanoate [extracellular space] <=> Phenylpropanoate [periplasm]

864. 3-phenylpropionate transport via proton symport, reversible, periplasmatic (PPPNt2rpp)
   proton [periplasm] + Phenylpropanoate [periplasm] <=> proton [cytosol] + Phenylpropanoate [cytosol]

865. Probenecid Acyl Beta-D-Glucuronide diffusion extracellular to periplasm (PROB_GLCtex)
   Probenecid Acyl Beta-D-Glucuronide [extracellular space] <=> Probenecid Acyl Beta-D-Glucuronide [periplasm]

866. Glucuronate transport in via proton symport Probenecid Acyl Beta-D-Glucuronide, periplasmatic (PROB_GLCt2pp)
   proton [periplasm] + Probenecid Acyl Beta-D-Glucuronide [periplasm] => proton [cytosol] + Probenecid Acyl Beta-D-Glucuronide [cytosol]

867. beta-glucuronidase reaction product export Probenecid, periplasmatic (PROBtepp)
   Probenecid [cytosol] => Probenecid [periplasm]

868. Probenecid diffusion extracellular to periplasm (PROBtex)
   Probenecid [extracellular space] <=> Probenecid [periplasm]

869. Prontosil Glucuronide diffusion extracellular to periplasm (PRONT_GLCtex)
   Prontosil Glucuronide [extracellular space] <=> Prontosil Glucuronide [periplasm]

870. Glucuronate transport in via proton symport Prontosil Glucuronide, periplasmatic (PRONT_GLCt2pp)
   proton [periplasm] + Prontosil Glucuronide [periplasm] => proton [cytosol] + Prontosil Glucuronide [cytosol]

871. beta-glucuronidase reaction product export Prontosil, periplasmatic (PRONTtepp)
   Prontosil [cytosol] => Prontosil [periplasm]

872. Prontosil diffusion extracellular to periplasm (PRONTtex)
   Prontosil [extracellular space] <=> Prontosil [periplasm]

873. Propranolol Glucuronide diffusion extracellular to periplasm (PROPL_GLCtex)
   Propranolol Glucuronide [extracellular space] <=> Propranolol Glucuronide [periplasm]

874. Glucuronate transport in via proton symport Propranolol Glucuronide, periplasmatic (PROPL_GLCt2pp)
   proton [periplasm] + Propranolol Glucuronide [periplasm] => proton [cytosol] + Propranolol Glucuronide [cytosol]

875. beta-glucuronidase reaction product export Propranolol, periplasmatic (PROPLtepp)
   Propranolol [cytosol] => Propranolol [periplasm]

876. Propranolol diffusion extracellular to periplasm (PROPLtex)
   Propranolol [extracellular space] <=> Propranolol [periplasm]

877. L-proline diffusion extracellular to periplasm (PRO_Ltex)
   L-proline [extracellular space] <=> L-proline [periplasm]

878. Transport of Proline via Pat4, periplasmatic (PROPAT4tepp)
   L-proline [periplasm] <=> L-proline [cytosol]

879. L-proline transport via ABC system, periplasmatic (PROabcpp)
   ATP [cytosol] + Water [cytosol] + L-proline [periplasm] => ADP [cytosol] + proton [cytosol] + hydrogenphosphate [cytosol] + L-proline [cytosol]

880. L proline transport in via proton symport, periplasmatic (PROt2pp)
   proton [periplasm] + L-proline [periplasm] => proton [cytosol] + L-proline [cytosol]

881. Na+/Proline-L Symporter, periplasmatic (PROt4pp)
   Sodium [periplasm] + L-proline [periplasm] => Sodium [cytosol] + L-proline [cytosol]

882. Paroxetine Mii Glucuronide diffusion extracellular to periplasm (PRX_MII_GLCtex)
   Paroxetine Mii Glucuronide [extracellular space] <=> Paroxetine Mii Glucuronide [periplasm]

883. Glucuronate transport in via proton symport Paroxetine Mii Glucuronide, periplasmatic (PRX_MII_GLCt2pp)
   proton [periplasm] + Paroxetine Mii Glucuronide [periplasm] => proton [cytosol] + Paroxetine Mii Glucuronide [cytosol]

884. beta-glucuronidase reaction product export Paroxetine Mii, periplasmatic (PRX_MIItepp)
   Paroxetine Mii [cytosol] => Paroxetine Mii [periplasm]

885. Paroxetine Mii diffusion extracellular to periplasm (PRX_MIItex)
   Paroxetine Mii [extracellular space] <=> Paroxetine Mii [periplasm]

886. Paroxetine Mi Glucuronide diffusion extracellular to periplasm (PRX_MI_GLCtex)
   Paroxetine Mi Glucuronide [extracellular space] <=> Paroxetine Mi Glucuronide [periplasm]

887. Glucuronate transport in via proton symport Paroxetine Mi Glucuronide, periplasmatic (PRX_MI_GLCt2pp)
   proton [periplasm] + Paroxetine Mi Glucuronide [periplasm] => proton [cytosol] + Paroxetine Mi Glucuronide [cytosol]

888. beta-glucuronidase reaction product export Paroxetine Mi, periplasmatic (PRX_MItepp)
   Paroxetine Mi [cytosol] => Paroxetine Mi [periplasm]

889. Paroxetine Mi diffusion extracellular to periplasm (PRX_MItex)
   Paroxetine Mi [extracellular space] <=> Paroxetine Mi [periplasm]

890. pitavastatin-glucuronide diffusion extracellular to periplasm (PTVSTGLUCtex)
   pitavastatin-glucuronide [extracellular space] <=> pitavastatin-glucuronide [periplasm]

891. Glucuronate transport in via proton symport pitavastatin-glucuronide, periplasmatic (PTVSTGLUCt2pp)
   proton [periplasm] + pitavastatin-glucuronide [periplasm] => proton [cytosol] + pitavastatin-glucuronide [cytosol]

892. beta-glucuronidase reaction product export pitavastatin, periplasmatic (PTVSTtepp)
   pitavastatin [cytosol] => pitavastatin [periplasm]

893. pitavastatin diffusion extracellular to periplasm (PTVSTtex)
   pitavastatin [extracellular space] <=> pitavastatin [periplasm]

894. pravastatin glucuronide diffusion extracellular to periplasm (PVSGLUCtex)
   pravastatin glucuronide [extracellular space] <=> pravastatin glucuronide [periplasm]

895. Glucuronate transport in via proton symport pravastatin glucuronide, periplasmatic (PVSGLUCt2pp)
   proton [periplasm] + pravastatin glucuronide [periplasm] => proton [cytosol] + pravastatin glucuronide [cytosol]

896. beta-glucuronidase reaction product export pravastatin, periplasmatic (PVStepp)
   pravastatin [cytosol] => pravastatin [periplasm]

897. pravastatin diffusion extracellular to periplasm (PVStex)
   pravastatin [extracellular space] <=> pravastatin [periplasm]

898. Pyridoxamine diffusion extracellular to periplasm (PYDAMtex)
   Pyridoxamine [extracellular space] <=> Pyridoxamine [periplasm]

899. Pyridoxamine transport via ECF transporter, periplasmatic (PYDAMabcpp)
   ATP [cytosol] + Water [cytosol] + Pyridoxamine [periplasm] => ADP [cytosol] + proton [cytosol] + hydrogenphosphate [cytosol] + Pyridoxamine [cytosol]

900. Pyridoxine diffusion extracellular to periplasm (PYDXNtex)
   Pyridoxine [extracellular space] <=> Pyridoxine [periplasm]

901. Pyridoxine transport via ECF transporter, periplasmatic (PYDXNabcpp)
   ATP [cytosol] + Water [cytosol] + Pyridoxine [periplasm] => ADP [cytosol] + proton [cytosol] + hydrogenphosphate [cytosol] + Pyridoxine [cytosol]

902. Pyridoxal diffusion extracellular to periplasm (PYDXtex)
   Pyridoxal [extracellular space] <=> Pyridoxal [periplasm]

903. Pyridoxal transport via ECF transporter, periplasmatic (PYDXabcpp)
   ATP [cytosol] + Water [cytosol] + Pyridoxal [periplasm] => ADP [cytosol] + proton [cytosol] + hydrogenphosphate [cytosol] + Pyridoxal [cytosol]

904. Lactam N-Glucuronide Of R406 diffusion extracellular to periplasm (R406_GLCtex)
   Lactam N-Glucuronide Of R406 [extracellular space] <=> Lactam N-Glucuronide Of R406 [periplasm]

905. Glucuronate transport in via proton symport Lactam N-Glucuronide Of R406, periplasmatic (R406_GLCt2pp)
   proton [periplasm] + Lactam N-Glucuronide Of R406 [periplasm] => proton [cytosol] + Lactam N-Glucuronide Of R406 [cytosol]

906. beta-glucuronidase reaction product export R406, periplasmatic (R406tepp)
   R406 [cytosol] => R406 [periplasm]

907. R406 diffusion extracellular to periplasm (R406tex)
   R406 [extracellular space] <=> R406 [periplasm]

908. Glucuronide R529 diffusion extracellular to periplasm (R529_GLCtex)
   Glucuronide R529 [extracellular space] <=> Glucuronide R529 [periplasm]

909. Glucuronate transport in via proton symport Glucuronide R529, periplasmatic (R529_GLCt2pp)
   proton [periplasm] + Glucuronide R529 [periplasm] => proton [cytosol] + Glucuronide R529 [cytosol]

910. beta-glucuronidase reaction product export R529, periplasmatic (R529tepp)
   R529 [cytosol] => R529 [periplasm]

911. R529 diffusion extracellular to periplasm (R529tex)
   R529 [extracellular space] <=> R529 [periplasm]

912. R788 (Fostamatinib) diffusion extracellular to periplasm (R788tex)
   R788 (Fostamatinib) [extracellular space] <=> R788 (Fostamatinib) [periplasm]

913. regorafenib-N-?î?Ö-glucuronide diffusion extracellular to periplasm (REGFNB_GLCtex)
   regorafenib-N-ß-glucuronide [extracellular space] <=> regorafenib-N-ß-glucuronide [periplasm]

914. Glucuronate transport in via proton symport regorafenib-glucuronide, periplasmatic (REGFNB_GLCt2pp)
   proton [periplasm] + regorafenib-N-ß-glucuronide [periplasm] => proton [cytosol] + regorafenib-N-ß-glucuronide [cytosol]

915. beta-glucuronidase reaction product export regorafenib, periplasmatic (REGFNBtepp)
   Regorafenib [cytosol] => Regorafenib [periplasm]

916. Regorafenib diffusion extracellular to periplasm (REGFNBtex)
   Regorafenib [extracellular space] <=> Regorafenib [periplasm]

917. Repaglinide Acyl-Beta-D-Glucuronide diffusion extracellular to periplasm (REP_GLCtex)
   Repaglinide Acyl-Beta-D-Glucuronide [extracellular space] <=> Repaglinide Acyl-Beta-D-Glucuronide [periplasm]

918. Glucuronate transport in via proton symport Repaglinide Acyl-Beta-D-Glucuronide, periplasmatic (REP_GLCt2pp)
   proton [periplasm] + Repaglinide Acyl-Beta-D-Glucuronide [periplasm] => proton [cytosol] + Repaglinide Acyl-Beta-D-Glucuronide [cytosol]

919. beta-glucuronidase reaction product export Repaglinide, periplasmatic (REPtepp)
   Repaglinide [cytosol] => Repaglinide [periplasm]

920. Repaglinide diffusion extracellular to periplasm (REPtex)
   Repaglinide [extracellular space] <=> Repaglinide [periplasm]

921. Riboflavin diffusion extracellular to periplasm (RIBFLVtex)
   Riboflavin [extracellular space] <=> Riboflavin [periplasm]

922. riboflavin transport in via proton symport reversible, periplasmatic (RIBFLVt2rpp)
   proton [periplasm] + Riboflavin [periplasm] <=> proton [cytosol] + Riboflavin [cytosol]

923. D-ribose diffusion extracellular to periplasm (RIB_Dtex)
   D-ribose [extracellular space] <=> D-ribose [periplasm]

924. D-ribose transport via ABC system, periplasmatic (RIBabcpp), EC 3.6.3.17
   ATP [cytosol] + Water [cytosol] + D-ribose [periplasm] => ADP [cytosol] + proton [cytosol] + hydrogenphosphate [cytosol] + D-ribose [cytosol]

925. D-ribose transport out via ABC system, periplasmatic (RIBABCtepp)
   ATP [cytosol] + Water [cytosol] + D-ribose [cytosol] => ADP [cytosol] + proton [cytosol] + hydrogenphosphate [cytosol] + D-ribose [periplasm]

926. SKF 104557 Carbamyl Glucuronide diffusion extracellular to periplasm (RPN_104557_CB_GLCtex)
   SKF 104557 Carbamyl Glucuronide [extracellular space] <=> SKF 104557 Carbamyl Glucuronide [periplasm]

927. Glucuronate transport in via proton symport SKF 104557 Carbamyl Glucuronide, periplasmatic (RPN_104557_CB_GLCt2pp)
   proton [periplasm] + SKF 104557 Carbamyl Glucuronide [periplasm] => proton [cytosol] + SKF 104557 Carbamyl Glucuronide [cytosol]

928. beta-glucuronidase reaction product export SKF 104557  (N-Despropyl Ropinirole), periplasmatic (RPN_104557tepp)
   SKF 104557 (N-Despropyl Ropinirole) [cytosol] => SKF 104557 (N-Despropyl Ropinirole) [periplasm]

929. SKF 104557  (N-Despropyl Ropinirole) diffusion extracellular to periplasm (RPN_104557tex)
   SKF 104557 (N-Despropyl Ropinirole) [extracellular space] <=> SKF 104557 (N-Despropyl Ropinirole) [periplasm]

930. SKF 96990 Glucuronide diffusion extracellular to periplasm (RPN_96990_GLCtex)
   SKF 96990 Glucuronide [extracellular space] <=> SKF 96990 Glucuronide [periplasm]

931. Glucuronate transport in via proton symport SKF 96990 Glucuronide, periplasmatic (RPN_96990_GLCt2pp)
   proton [periplasm] + SKF 96990 Glucuronide [periplasm] => proton [cytosol] + SKF 96990 Glucuronide [cytosol]

932. beta-glucuronidase reaction product export SKF 96990, periplasmatic (RPN_96990tepp)
   SKF 96990 [cytosol] => SKF 96990 [periplasm]

933. SKF 96990 diffusion extracellular to periplasm (RPN_96990tex)
   SKF 96990 [extracellular space] <=> SKF 96990 [periplasm]

934. SKF 89124 Glucuronide diffusion extracellular to periplasm (RPN_OH_GLCtex)
   SKF 89124 Glucuronide [extracellular space] <=> SKF 89124 Glucuronide [periplasm]

935. Glucuronate transport in via proton symport SKF 89124 Glucuronide, periplasmatic (RPN_OH_GLCt2pp)
   proton [periplasm] + SKF 89124 Glucuronide [periplasm] => proton [cytosol] + SKF 89124 Glucuronide [cytosol]

936. beta-glucuronidase reaction product export Hydroxy Ropinirole, periplasmatic (RPN_OHtepp)
   Hydroxy Ropinirole [cytosol] => Hydroxy Ropinirole [periplasm]

937. Hydroxy Ropinirole diffusion extracellular to periplasm (RPN_OHtex)
   Hydroxy Ropinirole [extracellular space] <=> Hydroxy Ropinirole [periplasm]

938. rosuvastatin-glucuronide diffusion extracellular to periplasm (RSVGLUCtex)
   rosuvastatin-glucuronide [extracellular space] <=> rosuvastatin-glucuronide [periplasm]

939. Glucuronate transport in via proton symport rosuvastatin-glucuronide, periplasmatic (RSVGLUCt2pp)
   proton [periplasm] + rosuvastatin-glucuronide [periplasm] => proton [cytosol] + rosuvastatin-glucuronide [cytosol]

940. beta-glucuronidase reaction product export rosuvastatin, periplasmatic (RSVtepp)
   rosuvastatin [cytosol] => rosuvastatin [periplasm]

941. rosuvastatin diffusion extracellular to periplasm (RSVtex)
   rosuvastatin [extracellular space] <=> rosuvastatin [periplasm]

942. R-6-Hydroxywarfarin Glucuronate diffusion extracellular to periplasm (R_6OH_WARF_GLCtex)
   R-6-Hydroxywarfarin Glucuronate [extracellular space] <=> R-6-Hydroxywarfarin Glucuronate [periplasm]

943. Glucuronate transport in via proton symport R-6-Hydroxywarfarin Glucuronate, periplasmatic (R_6OH_WARF_GLCt2pp)
   R-6-Hydroxywarfarin Glucuronate [periplasm] + proton [periplasm] => R-6-Hydroxywarfarin Glucuronate [cytosol] + proton [cytosol]

944. beta-glucuronidase reaction product export R-6-Hydroxywarfarin, periplasmatic (R_6OH_WARFtepp)
   R-6-Hydroxywarfarin [cytosol] => R-6-Hydroxywarfarin [periplasm]

945. R-6-Hydroxywarfarin diffusion extracellular to periplasm (R_6OH_WARFtex)
   R-6-Hydroxywarfarin [extracellular space] <=> R-6-Hydroxywarfarin [periplasm]

946. R-7-Hydroxy Warfarin Glucuronate diffusion extracellular to periplasm (R_7OH_WARF_GLCtex)
   R-7-Hydroxy Warfarin Glucuronate [extracellular space] <=> R-7-Hydroxy Warfarin Glucuronate [periplasm]

947. Glucuronate transport in via proton symport R-7-Hydroxy Warfarin Glucuronate, periplasmatic (R_7OH_WARF_GLCt2pp)
   R-7-Hydroxy Warfarin Glucuronate [periplasm] + proton [periplasm] => R-7-Hydroxy Warfarin Glucuronate [cytosol] + proton [cytosol]

948. beta-glucuronidase reaction product export R-7-Hydroxywarfarin, periplasmatic (R_7OH_WARFtepp)
   R-7-Hydroxywarfarin [cytosol] => R-7-Hydroxywarfarin [periplasm]

949. R-7-Hydroxywarfarin diffusion extracellular to periplasm (R_7OH_WARFtex)
   R-7-Hydroxywarfarin [extracellular space] <=> R-7-Hydroxywarfarin [periplasm]

950. R-8-Hydroxywarfarin Glucuronate diffusion extracellular to periplasm (R_8OH_WARF_GLCtex)
   R-8-Hydroxywarfarin Glucuronate [extracellular space] <=> R-8-Hydroxywarfarin Glucuronate [periplasm]

951. Glucuronate transport in via proton symport R-8-Hydroxywarfarin Glucuronate, periplasmatic (R_8OH_WARF_GLCt2pp)
   R-8-Hydroxywarfarin Glucuronate [periplasm] + proton [periplasm] => R-8-Hydroxywarfarin Glucuronate [cytosol] + proton [cytosol]

952. beta-glucuronidase reaction product export R-8-Hydroxywarfarin, periplasmatic (R_8OH_WARFtepp)
   R-8-Hydroxywarfarin [cytosol] => R-8-Hydroxywarfarin [periplasm]

953. R-8-Hydroxywarfarin diffusion extracellular to periplasm (R_8OH_WARFtex)
   R-8-Hydroxywarfarin [extracellular space] <=> R-8-Hydroxywarfarin [periplasm]

954. Salicin diffusion extracellular to periplasm (SALCNtex)
   Salicin [extracellular space] <=> Salicin [periplasm]

955. salicin transport via PEP:Pyr PTS, periplasmatic (SALCptspp)
   Phosphoenolpyruvate [cytosol] + Salicin [periplasm] => Pyruvate [cytosol] + Salicin 6-phosphate [cytosol]

956. D-glucitol diffusion extracellular to periplasm (SBT_Dtex)
   D-glucitol [extracellular space] <=> D-glucitol [periplasm]

957. D sorbitol transport via PEPPyr PTS, periplasmatic (SBTptspp)
   Phosphoenolpyruvate [cytosol] + D-glucitol [periplasm] => Pyruvate [cytosol] + D-Sorbitol 6-phosphate [cytosol]

958. beta-glucuronidase reaction product export Sb-611855 (Intermediate Of M3), periplasmatic (SB_611855tepp)
   Sb-611855 (Intermediate Of M3) [cytosol] => Sb-611855 (Intermediate Of M3) [periplasm]

959. Sb-611855 (Intermediate Of M3) diffusion extracellular to periplasm (SB_611855tex)
   Sb-611855 (Intermediate Of M3) [extracellular space] <=> Sb-611855 (Intermediate Of M3) [periplasm]

960. beta-glucuronidase reaction product export Sb_Y (Intermediate Of M4), periplasmatic (SB_Ytepp)
   Sb_Y (Intermediate Of M4) [cytosol] => Sb_Y (Intermediate Of M4) [periplasm]

961. Sb_Y (Intermediate Of M4) diffusion extracellular to periplasm (SB_Ytex)
   Sb_Y (Intermediate Of M4) [extracellular space] <=> Sb_Y (Intermediate Of M4) [periplasm]

962. SCH 488128 diffusion extracellular to periplasm (SCH_488128tex)
   SCH 488128 [extracellular space] <=> SCH 488128 [periplasm]

963. Glucuronate transport in via proton symport SCH 488128, periplasmatic (SCH_488128t2pp)
   proton [periplasm] + SCH 488128 [periplasm] => proton [cytosol] + SCH 488128 [cytosol]

964. SCH 57871 Glucuronide diffusion extracellular to periplasm (SCH_57871_GLCtex)
   SCH 57871 Glucuronide [extracellular space] <=> SCH 57871 Glucuronide [periplasm]

965. Glucuronate transport in via proton symport SCH 57871 Glucuronide, periplasmatic (SCH_57871_GLCt2pp)
   proton [periplasm] + SCH 57871 Glucuronide [periplasm] => proton [cytosol] + SCH 57871 Glucuronide [cytosol]

966. beta-glucuronidase reaction product export SCH 57871, periplasmatic (SCH_57871tepp)
   SCH 57871 [cytosol] => SCH 57871 [periplasm]

967. SCH 57871 diffusion extracellular to periplasm (SCH_57871tex)
   SCH 57871 [extracellular space] <=> SCH 57871 [periplasm]